DSM27147_S345.asm1 (Gibbons-Lab/2023_cdiff_venturelli): Oxidoreduction of electron transfer metabolites
Organism: an organism or community that the file does not name
5 reactions and 15 genes.
The model file names no subsystems; reactions are grouped by the subsystem or pathway that their identifiers have in BiGG, VMH, KEGG or MetaCyc, so a group may be only a fragment of its pathway.

reaction | equation | compartment | EC | gene rule | PMID
CO2FO | Carbon monoxide + Oxidized ferredoxin + H2O => CO2 + Reduced ferredoxin + 2 H+ | cytosol | - | DSM27147_S345_k141_168_42 or DSM27147_S345_k141_168_43 or DSM27147_S345_k141_168_44 or DSM27147_S345_k141_168_45 or DSM27147_S345_k141_168_52 | -
FDH6r: FORMATE-DEHYDROGENASE-NADP+-RXN | Formate + NADP+ => CO2 + NADPH | cytosol | - | DSM27147_S345_k141_269_112 or DSM27147_S345_k141_54_105 | -
FNRR3 | Oxidized ferredoxin + Hydrogen => Reduced ferredoxin + 2 H+ | cytosol | - | DSM27147_S345_k141_219_184 or DSM27147_S345_k141_219_244 or DSM27147_S345_k141_63_15 or DSM27147_S345_k141_63_16 | -
NADH6: NADH dehydrogenase (ubiquinone-8 & 3.5 protons) | 4.5 H+ [cytosol] + NADH [cytosol] + Ubiquinone-8 [cytosol] => 3.5 H+ [extracellular space] + NAD+ [cytosol] + Ubiquinol-8 [cytosol] | several | 1.6.5.3 | DSM27147_S345_k141_219_299 and DSM27147_S345_k141_219_300 and DSM27147_S345_k141_219_301 | -
SSCOARy: Succinyl-coA reductase (NADPH) | H+ + NADPH + Succinyl-CoA <=> CoA + NADP+ + Succinic semialdehyde | cytosol | 1.2.1.76 | DSM27147_S345_k141_148_72 | -